Flavonoid biosynthesis in an organism or community that the file does not name
Subsystem of S97_minglc_871_04-11-2021 (andreas-wagner-uzh/community-assembly-2022), a genome-scale metabolic model of an organism or community that the file does not name. It holds 4 reactions.
The model file names no subsystems; reactions are grouped by the subsystem or pathway that their identifiers have in BiGG, VMH, KEGG or MetaCyc, so a group may be only a fragment of its pathway.

1. rxn07526 (R07712)
   Liquiritigenin → 2 H+ + 7,4'-Dihydroxyflavone  (cytosol)

2. flavonoid,NADPH:oxygen oxidoreductase (3'-hydroxylating) (R02442)
   NADPH + O2 + H+ + Naringenin → H2O + NADP + Eriodictyol  (cytosol)

3. 5-deoxyleucopelargonidin:NADP+ 4-oxidoreductase (R07998)
   NADPH + H+ + Garbanzol → NADP + 5-Deoxyleucopelargonidin  (cytosol)

4. rxn07790 (R08000)
   5-Deoxyleucopelargonidin → 2 H+ + Garbanzol  (cytosol)